Zeatin biosynthesis in Rickettsia amblyommii (strain GAT-30V)
Subsystem of Path2Models BMID000000140648, a genome-scale metabolic model of Rickettsia amblyommii (strain GAT-30V). It holds 1 reaction and 1 gene.
The model assigns no subsystems; reactions are grouped by the KEGG pathway of their KEGG reaction, so a group may be only a fragment of its pathway. Arrows are two-way because the pipeline did not curate directions.

1. delta2-isopentenyl-diphosphate:tRNA isopentenyltransferase, EC 2.5.1.75, 2.5.1.8
   Dimethylallyl diphosphate + polynucleotide <-> diphosphate(3-) + tRNA containing 6-isopentenyladenosine  (intracellular)
   Genes: MCE_04200